AGORA2 Streptococcus pneumoniae GA47597: genome-scale metabolic model of Streptococcus pneumoniae GA47597 (version 2.01)
AGORA2 reconstructs the metabolism of human-associated microbes: drafts from KBase/ModelSEED refined with the DEMETER pipeline (Heinken et al. 2023, PMID 36658342).

The model has 1098 reactions, 944 metabolites and 631 genes. Metabolites by compartment: cytosol 800, extracellular space 144.

Subsystems (reactions, genes):
- Exchange/demand reaction: 157, 108
- Transport, extracellular: 143, 116
- Glycerophospholipid metabolism: 123, 16
- Fatty acid synthesis: 92, 3
- Nucleotide interconversion: 53, 24
- Cell wall biosynthesis: 51, 20
- Glycolysis/gluconeogenesis: 30, 31
- Folate metabolism: 23, 17
- Valine, leucine, and isoleucine metabolism: 22, 15
- Pyrimidine synthesis: 22, 17
- Ubiquinone and other terpenoid-quinone biosynthesis: 21, 1
- Methionine and cysteine metabolism: 20, 22
- Starch and sucrose metabolism: 19, 7
- Peptide metabolism: 18, 2
- Pentose phosphate pathway: 18, 20
- Pyruvate metabolism: 15, 18
- Arginine and proline metabolism: 14, 10
- Aminosugar metabolism: 13, 14
- Vitamin B12 metabolism: 11, 1
- Purine synthesis: 11, 10
- Vitamin B2 metabolism: 11, 9
- Glycine, serine, alanine, and threonine metabolism: 11, 9
- Phenylalanine metabolism: 11, 12
- NAD metabolism: 11, 9
- Galactose metabolism: 10, 14
- CoA synthesis: 9, 8
- Terpenoid backbone biosynthesis: 9, 1
- Thiamine metabolism: 9, 12
- Lysine metabolism: 8, 7
- Alanine and aspartate metabolism: 8, 10
- Tryptophan metabolism: 8, 10
- Plant polysaccharide degradation: 8, 1
- Purine catabolism: 7, 6
- Heme synthesis: 7, 2
- Fructose and mannose metabolism: 7, 7
- Pentose and glucuronate interconversions: 6, 5
- Glutamate metabolism: 6, 5
- Pyrimidine catabolism: 6, 5
- Glutathione metabolism: 5, 3
- Drug metabolism: 5, 3
- Squalene and cholesterol synthesis: 5, 5
- Nucleotide salvage pathway: 4, 4
- Reactions with no subsystem: 4, 5
- Urea cycle: 4, 2
- Vitamin B6 metabolism: 3, 4
- Tetrahydrobiopterin metabolism: 3, 2
- Cholesterol metabolism: 3, 2
- Hyaluronan metabolism: 3, 0
- Inositol phosphate metabolism: 3, 1
- Propanoate metabolism: 3, 4
- Tyrosine metabolism: 3, 4
- Butanoate metabolism: 2, 5
- Fatty acid oxidation: 2, 3
- Citric acid cycle: 2, 0
- tRNA Charging: 2, 1
- ROS detoxification: 2, 2
- Benzoate degradation: 1, 1
- Ascorbate and aldarate metabolism: 1, 1
- Biotin metabolism: 1, 3
- Miscellaneous: 1, 1
- Biosynthesis of siderophore group nonribosomal peptides: 1, 1
- Glyoxylate and dicarboxylate metabolism: 1, 1
- Oxidative phosphorylation: 1, 1
- Lipoate metabolism: 1, 1
- Others: 1, 2
- Sulfur metabolism: 1, 2
- Methane metabolism: 1, 0
- Unassigned: 1, 2